spermidine biosynthesis I in an organism or community that the file does not name
Subsystem of bsubtilis (hollowjellyfish0405/GEM-Analysis-gapseq-AlphaGEM-Zebrafish), a genome-scale metabolic model of an organism or community that the file does not name. It holds 4 reactions and 2 genes.

- H+ + S-Adenosyl-L-methionine => CO2 + S-Adenosylmethioninamine in the cytosol. S-adenosyl-L-methionine carboxy-lyase [(5-deoxy-5-adenosyl)(3-aminopropyl)methylsulfonium-forming] (EC 4.1.1.50), encoded by sp_O34426_O34426.
- S-Adenosylmethioninamine + Putrescine <=> H+ + 5-Methylthioadenosine + Spermidine in the cytosol. S-Adenosylmethioninamine:putrescine 3-aminopropyltransferase (EC 2.5.1.16), encoded by sp_P70998_P70998.
- S-Adenosylmethioninamine + Spermidine <=> H+ + 5-Methylthioadenosine + Spermine in the cytosol. S-adenosylmethioninamine:spermidine 3-aminopropyltransferase (EC 2.5.1.16), no gene assigned.
- S-Adenosylmethioninamine + Cadaverine <=> H+ + 5-Methylthioadenosine + Aminopropylcadaverine in the cytosol. S-adenosylmethioninamine:cadaverine 3-aminopropyltransferase (EC 2.5.1.16), encoded by sp_P70998_P70998.